EMBL GEMs Tropheryma whipplei str Twist: Alternate Carbon Metabolism
Organism: Tropheryma whipplei str Twist
18 reactions and 9 genes.
The model file names no subsystems; reactions are grouped by the subsystem or pathway that their identifiers have in BiGG, VMH, KEGG or MetaCyc, so a group may be only a fragment of its pathway.

1. S-Propane-1,2-diol facilitated transport
   (S)-Propane-1,2-diol [extracellular space] ⇌ (S)-Propane-1,2-diol [cytosol]

2. Arabinose-5-phosphate isomerase, EC 5.3.1.13
   D-Ribulose 5-phosphate ⇌ D-Arabinose 5-phosphate  (cytosol)

3. N-acetylmuramate 6-phosphate hydrolase, EC 4.2.1.126
   N-acetylmuramate 6-phosphate + H2O → N-Acetyl-D-glucosamine 6-phosphate + D-Lactate  (cytosol)

4. N-acetylglucosamine-6-phosphate deacetylase, EC 3.5.1.25
   N-Acetyl-D-glucosamine 6-phosphate + H2O → Acetate + D-Glucosamine 6-phosphate  (cytosol)

5. Glucosamine-6-phosphate deaminase, EC 3.5.99.6
   D-Glucosamine 6-phosphate + H2O → D-Fructose 6-phosphate + Ammonium  (cytosol)

6. Mannose-6-phosphate isomerase, EC 5.3.1.8
   D-Mannose 6-phosphate ⇌ D-Fructose 6-phosphate  (cytosol)
   Genes: WP_011102365.1

7. Alcohol dehydrogenase (methanol), EC 1.1.1.244
   Methanol + Nicotinamide adenine dinucleotide ⇌ Formaldehyde + H+ + Nicotinamide adenine dinucleotide - reduced  (cytosol)

8. L-ascorbate 6-phosphate lactonase, EC 3.1.1.-
   L-ascorbate-6-phosphate + H2O → 3-keto-L-gulonate-6-phosphate + H+  (cytosol)

9. 3-keto-L-gulonate 6-phosphate decarboxylase, EC 4.1.1.85
   3-keto-L-gulonate-6-phosphate + H+ → CO2 + L-Xylulose 5-phosphate  (cytosol)
   Genes: WP_011096608.1

10. L-xylulose 5-phosphate 3-epimerase, EC 5.1.3.22
   L-Xylulose 5-phosphate → L-Ribulose 5-phosphate  (cytosol)
   Genes: WP_011096607.1

11. L-ribulose-phosphate 4-epimerase, EC 5.1.3.4
   L-Ribulose 5-phosphate ⇌ D-Xylulose 5-phosphate  (cytosol)
   Genes: WP_011102707.1

12. Glycerol-3-phosphate dehydrogenase (NADP), EC 1.1.1.94
   Glycerol 3-phosphate + Nicotinamide adenine dinucleotide phosphate ⇌ Dihydroxyacetone phosphate + H+ + Nicotinamide adenine dinucleotide phosphate - reduced  (cytosol)
   Genes: WP_011096213.1

13. Methylmalonyl-CoA mutase
   Succinyl-CoA → (S)-Methylmalonyl-CoA  (cytosol)

14. Phosphoglycolate phosphatase, EC 3.1.3.18
   2-Phosphoglycolate + H2O → Glycolate + Phosphate  (cytosol)
   Genes: WP_011102776.1

15. Phosphoglucomutase, EC 5.4.2.5
   D-Glucose 1-phosphate ⇌ D-Glucose 6-phosphate  (cytosol)
   Genes: WP_011096116.1

16. Phosphomannomutase, EC 5.4.2.8
   D-Mannose 1-phosphate ⇌ D-Mannose 6-phosphate  (cytosol)
   Genes: WP_011095990.1 or WP_011096098.1 or WP_011096116.1

17. Phosphopentomutase, EC 5.4.2, 5.4.2.2, 5.4.2.7
   Alpha-D-Ribose 1-phosphate ⇌ Alpha-D-Ribose 5-phosphate  (cytosol)
   Genes: WP_011095990.1

18. UDPglucose 4-epimerase, EC 5.1.3.2
   UDPglucose ⇌ UDPgalactose  (cytosol)

Genes: WP_011096213.1, WP_011096608.1, WP_011102365.1, WP_011102776.1, WP_011096116.1, WP_011095990.1, WP_011096098.1, WP_011102707.1, WP_011096607.1